# Cardiolipin Biosynthesis CL(14:0/14:1(9Z)/20:0/20:1(11Z)) (SMP0096398, PW097421)

Organism: Drosophila melanogaster
Category: Metabolite Pathway / Metabolic

## Summary
Cardiolipin (CL) is an important component of the inner mitochondrial membrane where it constitutes about 20% of the total lipid composition. It is essential for the optimal function of numerous enzymes that are involved in mitochondrial energy metabolism (Wikipedia). Cardiolipin biosynthesis occurs mainly in the mitochondria, but there also exists an alternative synthesis route for CDP-diacylglycerol that takes place in the endoplasmic reticulum. This second route may supplement this pathway. All membrane-localized enzymes are coloured dark green in the image. First, dihydroxyacetone phosphate (or glycerone phosphate) from glycolysis is used by the cytosolic enzyme glycerol-3-phosphate dehydrogenase [NAD(+)] to synthesize sn-glycerol 3-phosphate. Second, the mitochondrial outer membrane enzyme glycerol-3-phosphate acyltransferase esterifies an acyl-group to the sn-1 position of sn-glycerol 3-phosphate to form 1-acyl-sn-glycerol 3-phosphate (lysophosphatidic acid or LPA). Third, the enzyme 1-acyl-sn-glycerol-3-phosphate acyltransferase converts LPA into phosphatidic acid (PA or 1,2-diacyl-sn-glycerol 3-phosphate) by esterifying an acyl-group to the sn-2 position of the glycerol backbone. PA is then transferred to the inner mitochondrial membrane to continue cardiolipin synthesis. Fourth, magnesium-dependent phosphatidate cytidylyltransferase catalyzes the conversion of PA into CDP-diacylglycerol. Fifth, CDP-diacylglycerol--glycerol-3-phosphate 3-phosphatidyltransferase synthesizes phosphatidylglycerophosphate (PGP). Sixth, phosphatidylglycerophosphatase and protein-tyrosine phosphatase dephosphorylates PGP to form phosphatidylglycerol (PG). Last, cardiolipin synthase catalyzes the synthesis of cardiolipin by transferring a phosphatidyl group from a second CDP-diacylglycerol to PG. It requires a divalent metal cation cofactor.

## Steps
1. NADH + Dihydroxyacetone phosphate + Hydrogen Ion => NAD + Glycerol 3-phosphate; catalyst: Glycerol-3-phosphate dehydrogenase [NAD(+)], cytoplasmic (Gpdh)
2. Tetradecanoyl-CoA + Glycerol 3-phosphate => Coenzyme A + LPA(14:0/0:0); catalyst: BcDNA.GH07066 (mino)
3. LPA(14:0/0:0) + Myristoleoyl-CoA => Coenzyme A + PA(14:0/14:1(9Z)); catalyst: 1-acyl-sn-glycerol-3-phosphate acyltransferase (Agpat1)
4. Transport: PA(14:0/14:1(9Z)) [Mitochondrial Outer Membrane] => PA(14:0/14:1(9Z)) [Mitochondrial Inner Membrane]
5. PA(14:0/14:1(9Z)) + Cytidine triphosphate => CDP-DG(14:0/14:1(9Z)) + Pyrophosphate; catalyst: Phosphatidate cytidylyltransferase (CdsA-RA); EC 2.7.7.41
6. CDP-DG(14:0/14:1(9Z)) + Glycerol 3-phosphate => Cytidine monophosphate + PGP(14:0/14:1(9Z)); catalyst: CDP-diacylglycerol--glycerol-3-phosphate 3-phosphatidyltransferase (PL D); EC 2.7.8.5
7. Water + PGP(14:0/14:1(9Z)) => PG(14:0/14:1(9Z)) + Phosphate; catalyst: Phosphatidylglycerophosphatase and protein-tyrosine phosphatase 1 (PTPMT1)
8. CDP-DG(20:0/20:1(11Z)) + PG(14:0/14:1(9Z)) => Cytidine monophosphate + CL(14:0/14:1(9Z)/20:0/20:1(11Z)); catalyst: Probable cardiolipin synthase (CMP-forming) (CLS)

## Linked pathways
Glycolysis via Dihydroxyacetone phosphate

## Proteins
Phosphatidate cytidylyltransferase (CdsA-RA, B6IDT4); BcDNA.GH07066 (mino, Q9Y137); 1-acyl-sn-glycerol-3-phosphate acyltransferase (Agpat1, Q9VYJ4); Glycerol-3-phosphate dehydrogenase [NAD(+)], cytoplasmic (Gpdh, Q9VML0); CDP-diacylglycerol--glycerol-3-phosphate 3-phosphatidyltransferase (PL D, Q9VE36); Phosphatidylglycerophosphatase and protein-tyrosine phosphatase 1 (PTPMT1, Q9VCI6); Probable cardiolipin synthase (CMP-forming) (CLS, Q9VBN4)

## Metabolites
CDP-DG(14:0/14:1(9Z)); CDP-DG(20:0/20:1(11Z)); CL(14:0/14:1(9Z)/20:0/20:1(11Z)); Coenzyme A; Cytidine monophosphate; Cytidine triphosphate; Dihydroxyacetone phosphate; Glycerol 3-phosphate; Hydrogen Ion; LPA(14:0/0:0); Myristoleoyl-CoA; NAD; NADH; PA(14:0/14:1(9Z)); PG(14:0/14:1(9Z)); PGP(14:0/14:1(9Z)); Phosphate; Pyrophosphate; Tetradecanoyl-CoA; Water

## References
PMID 21676256, PMID 22409430, PMID 21985965, PMID 10731132, PMID 12537568, PMID 12537572